A KEGG organism pathway
Organism: Micromonospora sp. B006 (Prokaryotes > Bacteria > Actinomycetota > Micromonospora)
Projected from a reference pathway through KEGG orthologs, so not all of it need apply to this organism.

Reactions:
L-Glutamate => gamma-L-Glutamyl-L-cysteine. ATP + L-Glutamate + L-Cysteine <=> ADP + Orthophosphate + gamma-L-Glutamyl-L-cysteine (R00894, EC 6.3.2.2). Catalysed by glutamate---cysteine ligase: MicB006_2468; glutamate---cysteine ligase / carboxylate-amine ligase: MicB006_4207, MicB006_5796.
5-Oxoproline => L-Glutamate. ATP + 5-Oxoproline + 2 H2O <=> ADP + Orthophosphate + L-Glutamate (R00251, EC 3.5.2.9). Catalysed by 5-oxoprolinase (ATP-hydrolysing) subunit A: MicB006_0133.
Glutathione => Glutathione disulfide. Hydrogen peroxide + 2 Glutathione <=> Glutathione disulfide + 2 H2O (R00274, EC 1.11.1.9). Catalysed by glutathione peroxidase: MicB006_3514.
Glutathione => Cys-Gly + L-Glutamate. Glutathione + H2O <=> Cys-Gly + L-Glutamate (R00494, EC 3.4.19.13). Catalysed by gamma-glutamyltranspeptidase / glutathione hydrolase: MicB006_2154.
Cys-Gly => Glycine + L-Cysteine. Cys-Gly + H2O <=> L-Cysteine + Glycine (R00899, EC 3.4.11.1, 3.4.11.2). Catalysed by leucyl aminopeptidase: MicB006_3601, MicB006_0699; aminopeptidase N: MicB006_3896, MicB006_3962.
Glutathione + L-Amino acid => (5-L-Glutamyl)-L-amino acid + Cys-Gly. Glutathione + L-Amino acid <=> Cys-Gly + (5-L-Glutamyl)-L-amino acid (R01262, EC 2.3.2.2). Catalysed by gamma-glutamyltranspeptidase / glutathione hydrolase: MicB006_2154.
R-S-Glutathione => R-S-Cysteinylglycine + L-Glutamate. R-S-Glutathione + H2O <=> R-S-Cysteinylglycine + L-Glutamate (R03916, EC 2.3.2.2). Catalysed by gamma-glutamyltranspeptidase / glutathione hydrolase: MicB006_2154.
R-S-Cysteinylglycine => S-Substituted L-cysteine + Glycine. R-S-Cysteinylglycine + H2O <=> S-Substituted L-cysteine + Glycine (R04951, EC 3.4.11.1, 3.4.11.2). Catalysed by leucyl aminopeptidase: MicB006_3601, MicB006_0699; aminopeptidase N: MicB006_3896, MicB006_3962.
NADP+ => NADPH. Isocitrate + NADP+ <=> 2-Oxoglutarate + CO2 + NADPH + H+ (R00267, EC 1.1.1.42). Catalysed by isocitrate dehydrogenase: MicB006_4389.
NADP+ => NADPH. 6-Phospho-D-gluconate + NADP+ <=> D-Ribulose 5-phosphate + CO2 + NADPH + H+ (R01528, EC 1.1.1.44). Catalysed by 6-phosphogluconate dehydrogenase: MicB006_0005, MicB006_3855.
NADP+ => NADPH. beta-D-Glucose 6-phosphate + NADP+ <=> D-Glucono-1,5-lactone 6-phosphate + NADPH + H+ (R02736, EC 1.1.1.363, 1.1.1.49). Catalysed by glucose-6-phosphate 1-dehydrogenase: MicB006_3321.
Putrescine => Spermidine. S-Adenosylmethioninamine + Putrescine <=> 5'-Methylthioadenosine + Spermidine (R01920, EC 2.5.1.16). Catalysed by spermidine synthase: MicB006_0164.
Cadaverine => Aminopropylcadaverine. S-Adenosylmethioninamine + Cadaverine <=> 5'-Methylthioadenosine + Aminopropylcadaverine (R08359, EC 2.5.1.16). Catalysed by spermidine synthase: MicB006_0164.

Name of this pathway: Glutathione metabolism - Micromonospora sp. B006
KEGG pathway micb00480
Class: Metabolism > Metabolism of other amino acids
